A KEGG organism pathway
Organism: Cytobacillus oceanisediminis (Prokaryotes > Bacteria > Bacilli > Cytobacillus) (part 5 of 8)
Derived from the reference map by orthology, which does not show that the pathway is active here.

[Reaction sequence 73]
3) Phenylpyruvate <=> L-Phenylalanine. L-Phenylalanine + 2-Oxoglutarate <=> Phenylpyruvate + L-Glutamate (R00694, EC 2.6.1.1, 2.6.1.9). Catalysed by aspartate aminotransferase: A361_19285; histidinol-phosphate aminotransferase: A361_12145, A361_19440.

[Reaction sequence 74]
1) Propanoyl-CoA <=> (S)-Methylmalonyl-CoA. ATP + Propanoyl-CoA + HCO3- <=> ADP + Orthophosphate + (S)-Methylmalonyl-CoA (R01859, EC 6.4.1.3). Catalysed by propionyl-CoA carboxylase beta subunit: A361_20040.
2) (S)-Methylmalonyl-CoA <=> (R)-Methylmalonyl-CoA. (R)-Methylmalonyl-CoA <=> (S)-Methylmalonyl-CoA (R02765, EC 5.1.99.1). Catalysed by methylmalonyl-CoA/ethylmalonyl-CoA epimerase: A361_20045.
3) (R)-Methylmalonyl-CoA <=> Succinyl-CoA (R00833, EC 5.4.99.2). Catalysed by methylmalonyl-CoA mutase: A361_20085, A361_20090.

[Reaction sequence 75 (genes listed for only part of it)]
1) Pyruvate <=> (R)-2-Methylmalate. Reaction R07399. No gene is listed for this step.
2) (R)-2-Methylmalate <=> 2-Methylmaleate. (R)-2-Methylmalate <=> 2-Methylmaleate + H2O (R03896, EC 4.2.1.35). Catalysed by 3-isopropylmalate/(R)-2-methylmalate dehydratase large subunit: A361_13575, A361_21855; 3-isopropylmalate/(R)-2-methylmalate dehydratase small subunit: A361_13570, A361_21850.
3) 2-Methylmaleate <=> D-erythro-3-Methylmalate. 2-Methylmaleate + H2O <=> D-erythro-3-Methylmalate (R03898, EC 4.2.1.35). Catalysed by 3-isopropylmalate/(R)-2-methylmalate dehydratase large subunit: A361_13575, A361_21855; 3-isopropylmalate/(R)-2-methylmalate dehydratase small subunit: A361_13570, A361_21850.
4) D-erythro-3-Methylmalate <=> 2-Oxobutanoate. 2-Oxobutanoate + CO2 + NADH + H+ <=> D-erythro-3-Methylmalate + NAD+ (R00994, EC 1.1.1.85). Catalysed by 3-isopropylmalate dehydrogenase: A361_21860.

[Reaction sequence 76 (genes listed for only part of it)]
1) UDP-N-acetyl-alpha-D-glucosamine <=> UDP-N-acetyl-2-amino-2-deoxy-D-glucuronate. UDP-N-acetyl-alpha-D-glucosamine + 2 NAD+ + H2O <=> UDP-N-acetyl-2-amino-2-deoxy-D-glucuronate + 2 NADH + 2 H+ (R00421, EC 1.1.1.136). Catalysed by UDP-N-acetyl-D-glucosamine dehydrogenase: A361_24875.
2) UDP-N-acetyl-2-amino-2-deoxy-D-glucuronate <=> UDP-2-acetamido-2-deoxy-alpha-D-ribo-hex-3-uluronate. UDP-N-acetyl-2-amino-2-deoxy-D-glucuronate + NAD+ <=> UDP-2-acetamido-2-deoxy-alpha-D-ribo-hex-3-uluronate + NADH + H+ (R10140, EC 1.1.1.335). Catalysed by UDP-N-acetyl-2-amino-2-deoxyglucuronate dehydrogenase: A361_24880.
3) UDP-2-acetamido-2-deoxy-alpha-D-ribo-hex-3-uluronate <=> UDP-2-acetamido-3-amino-2,3-dideoxy-alpha-D-glucuronate. Reaction R10141. No gene is listed for this step.
4) UDP-2-acetamido-3-amino-2,3-dideoxy-alpha-D-glucuronate <=> UDP-2,3-diacetamido-2,3-dideoxy-alpha-D-glucuronate. Reaction R10100. No gene is listed for this step.
5) UDP-2,3-diacetamido-2,3-dideoxy-alpha-D-glucuronate <=> UDP-2,3-diacetamido-2,3-dideoxy-alpha-D-mannuronate (R09600, EC 5.1.3.23). Catalysed by UDP-GlcNAc3NAcA epimerase: A361_24855.

[Reaction sequence 77 (genes listed for only part of it)]
1) 3-Phospho-D-glycerate <=> 3-Phosphonooxypyruvate. 3-Phospho-D-glycerate + NAD+ <=> 3-Phosphonooxypyruvate + NADH + H+ (R01513, EC 1.1.1.95). Catalysed by D-3-phosphoglycerate dehydrogenase / 2-oxoglutarate reductase: A361_14560, A361_17205, A361_25100.
2) 3-Phosphonooxypyruvate <=> O-Phospho-L-serine. O-Phospho-L-serine + 2-Oxoglutarate <=> 3-Phosphonooxypyruvate + L-Glutamate (R04173, EC 2.6.1.52). Catalysed by phosphoserine aminotransferase: A361_06985.
3) O-Phospho-L-serine <=> L-Serine. Reaction R00582. No gene is listed for this step.

[Reaction sequence 78 (genes listed for only part of it)]
1) D-Galactose <=> alpha-D-Galactose (R10619, EC 5.1.3.3). Catalysed by aldose 1-epimerase: A361_14465.
2) alpha-D-Galactose <=> alpha-D-Galactose 1-phosphate. Reaction R01092. No gene is listed for this step.
3) alpha-D-Galactose 1-phosphate + UDP-glucose <=> UDP-alpha-D-galactose + D-Glucose 1-phosphate. Reaction R00955. No gene is listed for this step.
4) UDP-alpha-D-galactose <=> UDP-glucose. UDP-glucose <=> UDP-alpha-D-galactose (R00291, EC 5.1.3.2). Catalysed by UDP-glucose 4-epimerase: A361_04495, A361_24920.

[Reaction sequence 79]
1) Starch <=> D-Glucose 1-phosphate. Starch + Orthophosphate <=> Amylose + D-Glucose 1-phosphate (R02111, EC 2.4.1.1). Catalysed by glycogen phosphorylase: A361_22915; pullulanase: A361_18985, A361_22590.
2) D-Glucose 1-phosphate <=> D-Glucose 6-phosphate (R08639, EC 5.4.2.2). Catalysed by phosphoglucomutase: A361_06540.

[Further reactions]
  (25R)-3alpha,7alpha,12alpha-Trihydroxy-5beta-cholestan-26-oyl-CoA <=> (25S)-3alpha,7alpha,12alpha-Trihydroxy-5beta-cholestan-26-oyl-CoA (R08734, EC 5.1.99.4). Catalysed by alpha-methylacyl-CoA racemase: A361_17800.
  (25R)-3alpha,7alpha-Dihydroxy-5beta-cholestanoyl-CoA <=> (25S)-3alpha,7alpha-Dihydroxy-5beta-cholestanoyl-CoA (R08739, EC 5.1.99.4). Catalysed by alpha-methylacyl-CoA racemase: A361_17800.
  3-Hydroxypropionyl-CoA <=> Propenoyl-CoA. 3-Hydroxypropionyl-CoA <=> Propenoyl-CoA + H2O (R03045, EC 4.2.1.17). Catalysed by enoyl-CoA hydratase: A361_12055.
  Catechol <=> 2-Hydroxymuconate semialdehyde. Catechol + Oxygen <=> 2-Hydroxymuconate semialdehyde (R00816, EC 1.13.11.2). Catalysed by catechol 2,3-dioxygenase: A361_17165.
  2-Hydroxymuconate <=> gamma-Oxalocrotonate (R03966, EC 5.3.2.6). Catalysed by 4-oxalocrotonate tautomerase: A361_26235.
  Acetaldehyde <=> Acetyl-CoA. Acetaldehyde + CoA + NAD+ <=> Acetyl-CoA + NADH + H+ (R00228, EC 1.2.1.10). Catalysed by acetaldehyde dehydrogenase (acetylating): A361_13795.
  4-Methylcatechol <=> 2-Hydroxy-5-methyl-cis,cis-muconic semialdehyde. 4-Methylcatechol + Oxygen <=> 2-Hydroxy-5-methyl-cis,cis-muconic semialdehyde (R05295, EC 1.13.11.2). Catalysed by catechol 2,3-dioxygenase: A361_17165.
  2-Hydroxy-5-methyl-cis,cis-muconate <=> 2-Oxo-5-methyl-cis-muconate (R05389, EC 5.3.2.6). Catalysed by 4-oxalocrotonate tautomerase: A361_26235.
  3-Oxo-OPC8-CoA <=> OPC6-CoA. OPC6-CoA + Acetyl-CoA <=> CoA + 3-Oxo-OPC8-CoA (R07891, EC 2.3.1.16). Catalysed by acetyl-CoA acyltransferase: A361_17810, A361_23960.
  3-Oxo-OPC6-CoA <=> OPC4-CoA. OPC4-CoA + Acetyl-CoA <=> CoA + 3-Oxo-OPC6-CoA (R07895, EC 2.3.1.16). Catalysed by acetyl-CoA acyltransferase: A361_17810, A361_23960.
  3-Oxo-OPC4-CoA <=> (+)-7-Isojasmonic acid CoA. (+)-7-Isojasmonic acid CoA + Acetyl-CoA <=> CoA + 3-Oxo-OPC4-CoA (R07899, EC 2.3.1.16). Catalysed by acetyl-CoA acyltransferase: A361_17810, A361_23960.
  Pyruvate <=> Oxaloacetate. ATP + Pyruvate + HCO3- <=> ADP + Orthophosphate + Oxaloacetate (R00344, EC 6.4.1.1). Catalysed by pyruvate carboxylase: A361_08940.
  (2S)-Ethylmalonyl-CoA <=> (2R)-Ethylmalonyl-CoA (R09979, EC 5.1.99.1). Catalysed by methylmalonyl-CoA/ethylmalonyl-CoA epimerase: A361_20045.
  2-Oxoglutarate <=> L-Glutamate. L-Glutamate + NADP+ + H2O <=> 2-Oxoglutarate + Ammonia + NADPH + H+ (R00248, EC 1.4.1.13). Catalysed by glutamate synthase (NADPH) large chain: A361_06160.
  D-Erythrose 4-phosphate + Glycerone phosphate <=> Sedoheptulose 1,7-bisphosphate. Sedoheptulose 1,7-bisphosphate <=> Glycerone phosphate + D-Erythrose 4-phosphate (R01829, EC 4.1.2.13). Catalysed by fructose-bisphosphate aldolase, class II: A361_26045.
  trans-Anhydromevalonate 5-phosphate <=> Isopentenyl phosphate. trans-Anhydromevalonate 5-phosphate <=> Isopentenyl phosphate + CO2 (R12895, EC 4.1.1.126). Catalysed by flavin prenyltransferase: A361_12385.
  (5S,6S)-6-Amino-5-hydroxycyclohexa-1,3-diene-1-carboxylate <=> (1R,6S)-6-Amino-5-oxocyclohex-2-ene-1-carboxylate (R09707, EC 5.3.3.17). Catalysed by trans-2,3-dihydro-3-hydroxyanthranilate isomerase: A361_03755.
  5-Aminopentanoate <=> 5-Oxopentanoate. 5-Aminopentanoate + 2-Oxoglutarate <=> 5-Oxopentanoate + L-Glutamate (R02274, EC 2.6.1.48). Catalysed by 4-aminobutyrate aminotransferase / (S)-3-amino-2-methylpropionate transaminase / 5-aminovalerate transaminase: A361_04095, A361_18685.
  (S)-2-Hydroxyglutarate <=> 2-Oxoglutarate. (S)-2-Hydroxyglutarate + Quinone <=> 2-Oxoglutarate + Hydroquinone (R12217, EC 1.1.5.13). Catalysed by (S)-2-hydroxyglutarate dehydrogenase: A361_04850.
  L-2-Aminoadipate <=> 2-Oxoadipate. L-2-Aminoadipate + 2-Oxoglutarate <=> 2-Oxoadipate + L-Glutamate (R01939, EC 2.6.1.39). Catalysed by 2-aminoadipate transaminase: A361_03675, A361_11130.
  L-Serine <=> Hydroxypyruvate. L-Serine + Glyoxylate <=> Hydroxypyruvate + Glycine (R00588, EC 2.6.1.45). Catalysed by alanine-glyoxylate transaminase / serine-glyoxylate transaminase / serine-pyruvate transaminase: A361_17515.
  Hydroxypyruvate <=> D-Glycerate. D-Glycerate + NAD+ <=> Hydroxypyruvate + NADH + H+ (R01388, EC 1.1.1.26). Catalysed by glyoxylate reductase: A361_23760.
  D-Glycerate <=> 2-Phospho-D-glycerate. D-Glycerate + ATP <=> 2-Phospho-D-glycerate + ADP (R08572, EC 2.7.1.165). Catalysed by glycerate 2-kinase: A361_11290, A361_13625.
  Glycolate + Oxygen <=> Glyoxylate + Hydrogen peroxide (R00475, EC 1.1.3.15). Catalysed by glycolate dehydrogenase FAD-linked subunit: A361_04840, A361_08295, A361_13740, A361_17865; glycolate dehydrogenase FAD-binding subunit: A361_17875; glycolate dehydrogenase iron-sulfur subunit: A361_04845, A361_08290, A361_13735, A361_17870.
  Glyoxylate + L-Glutamate <=> 2-Oxoglutarate + Glycine. Glycine + 2-Oxoglutarate <=> Glyoxylate + L-Glutamate (R00372, EC 2.6.1.44, 2.6.1.-). Catalysed by alanine-glyoxylate transaminase / serine-glyoxylate transaminase / serine-pyruvate transaminase: A361_17515; 2-aminoadipate transaminase: A361_03675, A361_11130.
  Glyoxylate <=> Glycine. L-Alanine + Glyoxylate <=> Pyruvate + Glycine (R00369, EC 2.6.1.44, 2.6.1.-). Catalysed by alanine-glyoxylate transaminase / serine-glyoxylate transaminase / serine-pyruvate transaminase: A361_17515; 2-aminoadipate transaminase: A361_03675, A361_11130.
  Uridine <=> alpha-D-Ribose 1-phosphate. Uridine + Orthophosphate <=> Uracil + alpha-D-Ribose 1-phosphate (R01876, EC 2.4.2.2). Catalysed by pyrimidine-nucleoside phosphorylase: deoA (A361_19835).
  D-Ribulose 1-phosphate <=> Glycerone phosphate. D-Ribulose 1-phosphate <=> Glycerone phosphate + Glycolaldehyde (R12696, EC 4.1.2.17). Catalysed by L-fuculose-phosphate aldolase: A361_05135.
  4-Hydroxy-3-polyprenylbenzoate <=> 2-Polyprenylphenol. 2-Polyprenylphenol + CO2 <=> 4-Hydroxy-3-polyprenylbenzoate (R04985, EC 4.1.1.98). Catalysed by flavin prenyltransferase: A361_12385.
  2-Methoxy-6-all-trans-polyprenyl-1,4-benzoquinol <=> 5-Methoxy-2-methyl-3-(all-trans-polyprenyl)benzene-1,4-diol. S-Adenosyl-L-methionine + 2-Methoxy-6-all-trans-polyprenyl-1,4-benzoquinol <=> S-Adenosyl-L-homocysteine + 5-Methoxy-2-methyl-3-(all-trans-polyprenyl)benzene-1,4-diol (R09737, EC 2.1.1.201). Catalysed by demethylmenaquinone methyltransferase / 2-methoxy-6-polyprenyl-1,4-benzoquinol methylase: A361_19475.
  D-Xylulose <=> D-Xylulose 5-phosphate. ATP + D-Xylulose <=> ADP + D-Xylulose 5-phosphate (R01639, EC 2.7.1.17). Catalysed by xylulokinase: A361_14470.
  Oxaloacetate <=> L-Aspartate. L-Aspartate + 2-Oxoglutarate <=> Oxaloacetate + L-Glutamate (R00355, EC 2.6.1.1). Catalysed by aspartate aminotransferase: A361_19285.
  N-Acetyl-L-citrulline <=> L-Citrulline. N-Acetyl-L-citrulline + H2O <=> Acetate + L-Citrulline (R09107, EC 3.5.1.16). Catalysed by acetylornithine deacetylase: A361_18690.
  Anthraniloyl-CoA <=> 2-Methylquinolin-4-ol. Anthraniloyl-CoA + 2 Malonyl-CoA <=> 2-Methylquinolin-4-ol + 3 CO2 + 3 CoA (R12049, EC 2.3.1.-). Catalysed by acyl carrier protein: A361_09505.
  Indoleglycerol phosphate <=> Indole. Indoleglycerol phosphate <=> Indole + D-Glyceraldehyde 3-phosphate (R02340, EC 4.2.1.20). Catalysed by tryptophan synthase alpha chain: A361_18160; tryptophan synthase beta chain: A361_18165.
  Nitrite <=> Nitric oxide. Nitric oxide + H2O + Ferricytochrome c <=> Nitrite + Ferrocytochrome c + H+ (R00783, EC 1.7.2.1). Catalysed by nitrite reductase (NO-forming): A361_13465.
  Nitrite <=> Nitric oxide. Nitric oxide + H2O + Oxidized azurin <=> Nitrite + Reduced azurin + H+ (R00785, EC 1.7.2.1). Catalysed by nitrite reductase (NO-forming): A361_13465.
  2,3,4,5-Tetrahydrodipicolinate <=> LL-2,6-Diaminoheptanedioate. LL-2,6-Diaminoheptanedioate + 2-Oxoglutarate <=> 2,3,4,5-Tetrahydrodipicolinate + L-Glutamate + H2O (R07613, EC 2.6.1.83). Catalysed by LL-diaminopimelate aminotransferase: A361_14600, A361_18895.
  Acetate <=> Acetyl-CoA. ATP + Acetate + CoA <=> AMP + Diphosphate + Acetyl-CoA (R00235, EC 6.2.1.1). Catalysed by acetyl-CoA synthetase: A361_22375, A361_22445.
  5,10-Methylenetetrahydrofolate <=> 5-Methyltetrahydrofolate. 5-Methyltetrahydrofolate + NAD+ <=> 5,10-Methylenetetrahydrofolate + NADH + H+ (R07168, EC 1.5.1.54). Catalysed by methionine synthase / methylenetetrahydrofolate reductase (NADH): A361_13085.
  2-Oxo-3-hydroxy-4-phosphobutanoate <=> O-Phospho-4-hydroxy-L-threonine. O-Phospho-4-hydroxy-L-threonine + 2-Oxoglutarate <=> 2-Oxo-3-hydroxy-4-phosphobutanoate + L-Glutamate (R05085, EC 2.6.1.52). Catalysed by phosphoserine aminotransferase: A361_06985.
  L-4-Hydroxyphenylglycine + L-Arginine + L-Serine <=> Nocardicin G. 5 ATP + 3 L-4-Hydroxyphenylglycine + L-Arginine + L-Serine + H2O <=> 5 AMP + 5 Diphosphate + Nocardicin G + L-4-Hydroxyphenylglycyl-L-arginine (R10880). Catalysed by MbtH protein: A361_04090.
  Thiamin monophosphate <=> Thiamine. Thiamin monophosphate + H2O <=> Thiamine + Orthophosphate (R02135, EC 3.1.3.1, 3.1.3.100). Catalysed by alkaline phosphatase: A361_20250, A361_24145; ribosome biogenesis GTPase / thiamine phosphate phosphatase: A361_09445, A361_18755.
  Thiamine <=> Thiamin diphosphate. ATP + Thiamine <=> AMP + Thiamin diphosphate (R00619, EC 2.7.6.2). Catalysed by thiamine pyrophosphokinase: A361_09455.
  UDP-N-acetyl-alpha-D-glucosamine <=> UDP-2-acetamido-4-dehydro-2,6-dideoxyglucose. UDP-N-acetyl-alpha-D-glucosamine <=> UDP-2-acetamido-4-dehydro-2,6-dideoxyglucose + H2O (R10266, EC 4.2.1.135). Catalysed by UDP-N-acetylglucosamine 4,6-dehydratase: A361_23270.
  2-trans,6-trans-Farnesal <=> Farnesoic acid. 2-trans,6-trans-Farnesal + NAD+ + H2O <=> Farnesoic acid + NADH + H+ (R08146, EC 1.2.1.3). Catalysed by aldehyde dehydrogenase (NAD+): A361_12885, A361_13545, A361_15210, A361_24305.
  3-Ureidopropionate <=> beta-Alanine. 3-Ureidopropionate + H2O <=> beta-Alanine + CO2 + Ammonia (R00905, EC 3.5.1.6). Catalysed by beta-ureidopropionase / N-carbamoyl-L-amino-acid hydrolase: A361_03275, A361_04815, A361_15220, A361_25325.
  (R)-3-Ureidoisobutyrate <=> (R)-3-Amino-2-methylpropanoate. (R)-3-Ureidoisobutyrate + H2O <=> (R)-3-Amino-2-methylpropanoate + CO2 + Ammonia (R04666, EC 3.5.1.6). Catalysed by beta-ureidopropionase / N-carbamoyl-L-amino-acid hydrolase: A361_03275, A361_04815, A361_15220, A361_25325.
  Dethiobiotin <=> Biotin. Dethiobiotin + Sulfur donor + 2 S-Adenosyl-L-methionine + 2 e- + 2 H+ <=> Biotin + 2 L-Methionine + 2 5'-Deoxyadenosine (R01078, EC 2.8.1.6). Catalysed by biotin synthase: A361_18260.
  (S)-Allantoin <=> Allantoate. (S)-Allantoin + H2O <=> Allantoate (R02425, EC 3.5.2.5). Catalysed by allantoinase: A361_05870, A361_12375.
  L-Threonine <=> 2-Oxobutanoate. L-Threonine <=> 2-Oxobutanoate + Ammonia (R00996, EC 4.3.1.19). Catalysed by threonine dehydratase: eutB (A361_15555), A361_18810.
  7,8-Dihydroneopterin 3'-triphosphate <=> 6-Pyruvoyltetrahydropterin. 7,8-Dihydroneopterin 3'-triphosphate <=> 6-Pyruvoyltetrahydropterin + Triphosphate (R04286, EC 4.2.3.12). Catalysed by 6-pyruvoyltetrahydropterin/6-carboxytetrahydropterin synthase: A361_13245.
  (2S)-3-Sulfolactaldehyde <=> (S)-3-Sulfolactate. (2S)-3-Sulfolactaldehyde + NADP+ + H2O <=> (S)-3-Sulfolactate + NADPH + H+ (R11678, EC 1.2.1.97). Catalysed by 3-sulfolactaldehyde dehydrogenase: A361_15240.
  Ammonia <=> L-Glutamine. ATP + L-Glutamate + Ammonia <=> ADP + Orthophosphate + L-Glutamine (R00253, EC 6.3.1.2). Catalysed by glutamine synthetase: A361_10320.
  (2R)-O-Phospho-3-sulfolactate <=> (2R)-3-Sulfolactate. (2R)-O-Phospho-3-sulfolactate + H2O <=> (2R)-3-Sulfolactate + Orthophosphate (R05789, EC 3.1.3.71). Catalysed by 2-phosphosulfolactate phosphatase: A361_13885.
  (2R)-3-Sulfolactate <=> 3-Sulfopyruvate. (2R)-3-Sulfolactate + NAD+ <=> 3-Sulfopyruvate + NADH + H+ (R07136, EC 1.1.1.37). Catalysed by malate dehydrogenase: A361_13765, A361_22175.
  L-Arginine <=> L-Ornithine + Urea. L-Arginine + H2O <=> L-Ornithine + Urea (R00551, EC 3.5.3.1). Catalysed by arginase: A361_01030.
  D-Mannonate <=> 2-Dehydro-3-deoxy-D-gluconate. D-Mannonate <=> 2-Dehydro-3-deoxy-D-gluconate + H2O (R05606, EC 4.2.1.8). Catalysed by mannonate dehydratase: A361_26070.
  D-glycero-beta-D-manno-Heptose 1,7-bisphosphate <=> D-glycero-beta-D-manno-Heptose 1-phosphate. D-glycero-beta-D-manno-Heptose 1,7-bisphosphate + H2O <=> D-glycero-beta-D-manno-Heptose 1-phosphate + Orthophosphate (R05647, EC 3.1.3.82). Catalysed by D-glycero-D-manno-heptose 1,7-bisphosphate phosphatase: A361_06845.
  Propanoyl-CoA <=> Propenoyl-CoA. Electron-transferring flavoprotein + Propanoyl-CoA <=> Reduced electron-transferring flavoprotein + Propenoyl-CoA (R04432, EC 1.3.8.1). Catalysed by butyryl-CoA dehydrogenase: A361_26145.
  3-Oxopropanoate <=> Acetyl-CoA. 3-Oxopropanoate + CoA + NAD+ <=> Acetyl-CoA + CO2 + NADH + H+ (R00705, EC 1.2.1.18, 1.2.1.27). Catalysed by malonate-semialdehyde dehydrogenase (acetylating) / methylmalonate-semialdehyde dehydrogenase: A361_25235.
  3-Oxopropanoate <=> Acetyl-CoA. 3-Oxopropanoate + CoA + NADP+ <=> Acetyl-CoA + CO2 + NADPH + H+ (R00706, EC 1.2.1.18). Catalysed by malonate-semialdehyde dehydrogenase (acetylating) / methylmalonate-semialdehyde dehydrogenase: A361_25235.
  O-Phospho-L-homoserine <=> L-Threonine. O-Phospho-L-homoserine + H2O <=> L-Threonine + Orthophosphate (R01466, EC 4.2.3.1). Catalysed by threonine synthase: A361_08390, A361_23750, A361_27725.
  Nitrate <=> Nitrite. Nitrite + Acceptor + H2O <=> Nitrate + Reduced acceptor (R00798, EC 1.7.99.-). Catalysed by assimilatory nitrate reductase catalytic subunit: A361_18060.
  Ascorbate <=> L-Ascorbate 6-phosphate. Protein N(pi)-phospho-L-histidine + Ascorbate <=> Protein histidine + L-Ascorbate 6-phosphate (R07671, EC 2.7.1.194). Catalysed by ascorbate PTS system EIIB component: A361_25160; ascorbate PTS system EIIC component: A361_25155.
  Acetoacetate <=> (R)-3-Hydroxybutanoate. (R)-3-Hydroxybutanoate + NAD+ <=> Acetoacetate + NADH + H+ (R01361, EC 1.1.1.30). Catalysed by 3-hydroxybutyrate dehydrogenase: A361_22680.
  L-Serine <=> Pyruvate. L-Serine <=> Pyruvate + Ammonia (R00220, EC 4.3.1.17, 4.3.1.19). Catalysed by L-serine dehydratase: A361_11970, A361_11975; threonine dehydratase: eutB, A361_18810.
  3-Aminopropanal <=> beta-Alanine. 3-Aminopropanal + NAD+ + H2O <=> beta-Alanine + NADH + H+ (R00904, EC 1.2.1.3). Catalysed by aldehyde dehydrogenase (NAD+): A361_12885, A361_13545, A361_15210, A361_24305.
  Decaprenol phosphate + UDP-N-acetyl-D-glucosamine <=> GlcNAc-pyrophosphoryldecaprenol. UDP-N-acetyl-D-glucosamine + Decaprenol phosphate <=> UMP + GlcNAc-pyrophosphoryldecaprenol (R12075, EC 2.7.8.35). Catalysed by UDP-GlcNAc:undecaprenyl-phosphate/decaprenyl-phosphate GlcNAc-1-phosphate transferase: A361_24895, A361_24980.
  S-Adenosyl-L-methionine <=> S-Adenosyl-L-homocysteine. S-Adenosyl-L-methionine + DNA cytosine <=> S-Adenosyl-L-homocysteine + 5-Methylcytosine in DNA (R04858, EC 2.1.1.37). Catalysed by DNA (cytosine-5)-methyltransferase 1: A361_10445, A361_16305, A361_28770.
  1D-myo-Inositol 3-phosphate <=> myo-Inositol. 1D-myo-Inositol 3-phosphate + H2O <=> myo-Inositol + Orthophosphate (R01187, EC 3.1.3.25). Catalysed by myo-inositol-1(or 4)-monophosphatase: A361_08870.
  N4-Acetylaminobutanal <=> 4-Acetamidobutanoate. N4-Acetylaminobutanal + NAD+ + H2O <=> 4-Acetamidobutanoate + NADH + H+ (R05050, EC 1.2.1.3). Catalysed by aldehyde dehydrogenase (NAD+): A361_12885, A361_13545, A361_15210, A361_24305.
  1-Acyl-sn-glycerol 3-phosphate <=> Phosphatidate. Phosphatidate + CoA <=> 1-Acyl-sn-glycerol 3-phosphate + Acyl-CoA (R02241, EC 2.3.1.51). Catalysed by 1-acyl-sn-glycerol-3-phosphate acyltransferase: A361_18820, A361_19555.
  dTDP-4-dehydro-beta-L-rhamnose <=> dTDP-L-rhamnose. dTDP-L-rhamnose + NADP+ <=> dTDP-4-dehydro-beta-L-rhamnose + NADPH + H+ (R02777, EC 1.1.1.133). Catalysed by dTDP-4-dehydrorhamnose reductase: A361_11800.
  [Lipoyl-carrier protein E2]-N6-octanoyl-L-lysine <=> Enzyme N6-(dihydrolipoyl)lysine. [Lipoyl-carrier protein E2]-N6-octanoyl-L-lysine + [Fe-S] cluster scaffold protein carrying a [4Fe-4S]2+ cluster + 2 S-Adenosyl-L-methionine + 2 Reduced [2Fe-2S] ferredoxin + 8 H+ <=> Enzyme N6-(dihydrolipoyl)lysine + [Fe-S] cluster scaffold protein + 2 Hydrogen sulfide + 4 Fe2+ + 2 L-Methionine + 2 5'-Deoxyadenosine + 2 Oxidized [2Fe-2S] ferredoxin (R12423, EC 2.8.1.8). Catalysed by lipoyl synthase: A361_23825.
  2,5-Dioxopentanoate <=> 2-Oxoglutarate. 2,5-Dioxopentanoate + NADP+ + H2O <=> 2-Oxoglutarate + NADPH + H+ (R00264, EC 1.2.1.3). Catalysed by aldehyde dehydrogenase (NAD+): A361_12885, A361_13545, A361_15210, A361_24305.
  Ectoine <=> N(alpha)-Acetyl-L-2,4-diaminobutyrate. Ectoine + H2O <=> N(alpha)-Acetyl-L-2,4-diaminobutyrate (R09800, EC 3.5.4.44). Catalysed by ectoine hydrolase: A361_15545.
  D-glycero-alpha-D-manno-Heptose 1,7-bisphosphate <=> D-glycero-alpha-D-manno-Heptose 1-phosphate. D-glycero-alpha-D-manno-Heptose 1,7-bisphosphate + H2O <=> D-glycero-alpha-D-manno-Heptose 1-phosphate + Orthophosphate (R09771, EC 3.1.3.83). Catalysed by D-glycero-D-manno-heptose 1,7-bisphosphate phosphatase: A361_06845.
  Prephenate <=> 3-(4-Hydroxyphenyl)pyruvate. Prephenate + NAD+ <=> 3-(4-Hydroxyphenyl)pyruvate + CO2 + NADH + H+ (R01728, EC 1.3.1.12). Catalysed by prephenate dehydrogenase: A361_19435.
  4-Aminobutanoate <=> Succinate semialdehyde. 4-Aminobutanoate + 2-Oxoglutarate <=> Succinate semialdehyde + L-Glutamate (R01648, EC 2.6.1.19). Catalysed by 4-aminobutyrate aminotransferase: A361_05320; 4-aminobutyrate aminotransferase / (S)-3-amino-2-methylpropionate transaminase / 5-aminovalerate transaminase: A361_04095, A361_18685.
  alpha-D-Glucose 6-phosphate <=> D-Glucose 1-phosphate. D-Glucose 1-phosphate <=> alpha-D-Glucose 6-phosphate (R00959, EC 5.4.2.2). Catalysed by phosphoglucomutase: A361_06540.
  Fe-coproporphyrin III <=> Heme. Fe-coproporphyrin III + 2 S-Adenosyl-L-methionine <=> Heme + 2 CO2 + 2 5'-Deoxyadenosine + 2 L-Methionine (R12002, EC 1.3.98.6). Catalysed by AdoMet-dependent heme synthase: A361_07360.
  L-Arogenate <=> L-Phenylalanine. L-Arogenate <=> L-Phenylalanine + H2O + CO2 (R00691, EC 4.2.1.51). Catalysed by prephenate dehydratase: A361_21635.
  L-Glutamate 5-semialdehyde <=> L-Glutamate. L-Glutamate 5-semialdehyde + NADP+ + H2O <=> L-Glutamate + NADPH + H+ (R13148, EC 1.2.1.88). Catalysed by 1-pyrroline-5-carboxylate dehydrogenase: A361_01950, A361_15940, A361_23435.
  UDP-N-acetyl-alpha-D-glucosamine <=> UDP-N-acetyl-D-mannosamine (R00420, EC 5.1.3.14). Catalysed by UDP-N-acetylglucosamine 2-epimerase (non-hydrolysing): A361_11790.
  Hexadecanoic acid <=> Palmitoyl-CoA. ATP + Hexadecanoic acid + CoA <=> AMP + Palmitoyl-CoA + Diphosphate (R01280, EC 6.2.1.3). Catalysed by long-chain-fatty-acid---CoA ligase: A361_07080, A361_13910, A361_17775, A361_21995.
  Ubiquinone + NADH + H+ => Ubiquinol + NAD+. Ubiquinone + NADH + H+ + 4 H+ <=> Ubiquinol + NAD+ + 4 H+ (R11945, EC 7.1.1.2). Catalysed by NADH-quinone oxidoreductase subunit A: A361_25820; NADH-quinone oxidoreductase subunit B: A361_25815; NADH-quinone oxidoreductase subunit C: A361_25810; NADH-quinone oxidoreductase subunit D: A361_25805; NADH-quinone oxidoreductase subunit H: A361_25800; NADH-quinone oxidoreductase subunit I: A361_25795; NADH-quinone oxidoreductase subunit J: A361_25790; NADH-quinone oxidoreductase subunit K: A361_25785; NADH-quinone oxidoreductase subunit L: A361_25780; NADH-quinone oxidoreductase subunit M: A361_25775; NADH-quinone oxidoreductase subunit N: A361_25770.
  D-Ribose 5-phosphate <=> 5-Phospho-alpha-D-ribose 1-diphosphate. ATP + D-Ribose 5-phosphate <=> AMP + 5-Phospho-alpha-D-ribose 1-diphosphate (R01049, EC 2.7.6.1). Catalysed by ribose-phosphate pyrophosphokinase: A361_00325.
  D-Ribose 5-phosphate + D-Glyceraldehyde 3-phosphate + L-Glutamine <=> Pyridoxal phosphate. D-Ribose 5-phosphate + D-Glyceraldehyde 3-phosphate + L-Glutamine <=> Pyridoxal phosphate + L-Glutamate + 3 H2O + Orthophosphate (R10089, EC 4.3.3.6). Catalysed by pyridoxal 5'-phosphate synthase pdxS subunit: A361_00090; pyridoxal 5'-phosphate synthase pdxT subunit: A361_00095.
  2-Oxoadipate <=> Glutaryl-CoA. 2-Oxoadipate + CoA + NAD+ <=> Glutaryl-CoA + CO2 + NADH + H+ (R01933, EC 1.2.1.-). Catalysed by dihydrolipoyl dehydrogenase: A361_08805, A361_12135, acoL, A361_20110, A361_27855; 2-oxoglutarate dehydrogenase E2 component (dihydrolipoamide succinyltransferase): A361_13055.
  Malonyl-[acyl-carrier protein] + Hexadecanoyl-[acp] <=> 3-Oxostearoyl-[acp]. Hexadecanoyl-[acp] + Malonyl-[acyl-carrier protein] <=> 3-Oxostearoyl-[acp] + Acyl-carrier protein + CO2 (R07762, EC 2.3.1.179). Catalysed by 3-oxoacyl-[acyl-carrier-protein] synthase II: A361_07490.
  3-Oxostearoyl-[acp] <=> (3R)-3-Hydroxyoctadecanoyl-[acyl-carrier protein]. 3-Oxostearoyl-[acp] + NADPH + H+ <=> (3R)-3-Hydroxyoctadecanoyl-[acyl-carrier protein] + NADP+ (R07763, EC 1.1.1.100). Catalysed by 3-oxoacyl-[acyl-carrier protein] reductase: A361_07170, A361_09500, fabG, A361_11695, A361_13865, A361_25085.
  (3R)-3-Hydroxyoctadecanoyl-[acyl-carrier protein] <=> (2E)-Octadecenoyl-[acp]. (3R)-3-Hydroxyoctadecanoyl-[acyl-carrier protein] <=> (2E)-Octadecenoyl-[acp] + H2O (R07764, EC 2.3.1.-, 4.2.1.-). Catalysed by 3-hydroxyacyl-[acyl-carrier-protein] dehydratase: A361_25630.
  (2E)-Octadecenoyl-[acp] <=> Octadecanoyl-[acyl-carrier protein]. (2E)-Octadecenoyl-[acp] + NADH + H+ <=> Octadecanoyl-[acyl-carrier protein] + NAD+ (R07765, EC 1.3.1.9). Catalysed by enoyl-[acyl-carrier protein] reductase I: A361_07650; enoyl-[acyl-carrier protein] reductase II: A361_12090.
  Octanoic acid <=> [Lipoyl-carrier protein E2]-N6-octanoyl-L-lysine. ATP + Octanoic acid + Lipoyl-carrier protein E2 <=> [Lipoyl-carrier protein E2]-N6-octanoyl-L-lysine + AMP + Diphosphate (R12429, EC 6.3.1.20). Catalysed by lipoate---protein ligase: A361_07075.
  Retinol <=> Retinal. Retinol + NAD+ <=> Retinal + NADH + H+ (R02124, EC 1.1.1.1). Catalysed by S-(hydroxymethyl)glutathione dehydrogenase / alcohol dehydrogenase: A361_05180, A361_12685, A361_15750.
  CoA <=> Acyl-carrier protein. CoA + Apo-[acyl-carrier protein] <=> Adenosine 3',5'-bisphosphate + Acyl-carrier protein (R01625, EC 2.7.8.7, 2.7.8.-). Catalysed by holo-[acyl-carrier protein] synthase: A361_01425; 4'-phosphopantetheinyl transferase: A361_04045.
  Hexadecanoyl-[acp] <=> Hexadecenoyl-[acyl-carrier protein]. Hexadecanoyl-[acp] + 2 Reduced ferredoxin + Oxygen + 2 H+ <=> Hexadecenoyl-[acyl-carrier protein] + 2 Oxidized ferredoxin + 2 H2O (R08161, EC 1.14.19.2). Catalysed by acyl-[acyl-carrier protein] desaturase: A361_25340.
  Butanoyl-CoA <=> Acetoacetyl-CoA. Butanoyl-CoA + Acetoacetate <=> Butanoic acid + Acetoacetyl-CoA (R01365, EC 2.8.3.9). Catalysed by acetate CoA/acetoacetate CoA-transferase alpha subunit: A361_18700; acetate CoA/acetoacetate CoA-transferase beta subunit: A361_18695.
  Acetoacetyl-CoA <=> Acetoacetate. Succinyl-CoA + Acetoacetate <=> Succinate + Acetoacetyl-CoA (R00410, EC 2.8.3.5). Catalysed by 3-oxoacid CoA-transferase subunit A: A361_14585, A361_19910, A361_25140; 3-oxoacid CoA-transferase subunit B: A361_14580, A361_19905.
  Acetoacetyl-CoA <=> Acetoacetate. Acetoacetyl-CoA + Acetate <=> Acetoacetate + Acetyl-CoA (R01359, EC 2.8.3.8). Catalysed by acetate CoA/acetoacetate CoA-transferase alpha subunit: A361_18700; acetate CoA/acetoacetate CoA-transferase beta subunit: A361_18695.
  Acetoacetyl-CoA <=> (S)-3-Hydroxybutanoyl-CoA. (S)-3-Hydroxybutanoyl-CoA + NADP+ <=> Acetoacetyl-CoA + NADPH + H+ (R01976, EC 1.1.1.157). Catalysed by 3-hydroxybutyryl-CoA dehydrogenase: A361_12065, A361_13900, A361_14590, A361_25120, A361_26155.
  (R)-3-Hydroxybutanoyl-CoA <=> Poly-beta-hydroxybutyrate. n (R)-3-Hydroxybutanoyl-CoA <=> Poly-beta-hydroxybutyrate + n CoA (R04254, EC 2.3.1.304). Catalysed by poly[(R)-3-hydroxyalkanoate] polymerase subunit PhaC: A361_23640.
  3-Oxopropanoate <=> beta-Alanine. beta-Alanine + 2-Oxoglutarate <=> 3-Oxopropanoate + L-Glutamate (R00908, EC 2.6.1.19). Catalysed by 4-aminobutyrate aminotransferase: A361_05320; 4-aminobutyrate aminotransferase / (S)-3-amino-2-methylpropionate transaminase / 5-aminovalerate transaminase: A361_04095, A361_18685.
  Propanoyl-CoA <=> Propanoyl phosphate. Propanoyl-CoA + Orthophosphate <=> Propanoyl phosphate + CoA (R00921, EC 2.3.1.8). Catalysed by phosphate acetyltransferase: eutD; putative phosphotransacetylase: A361_13785.
  Propanoyl-CoA <=> 2-Methylacetoacetyl-CoA. Propanoyl-CoA + Acetyl-CoA <=> CoA + 2-Methylacetoacetyl-CoA (R00927, EC 2.3.1.16). Catalysed by acetyl-CoA acyltransferase: A361_17810, A361_23960.
  Propanoyl-CoA <=> Enzyme N6-(S-propyldihydrolipoyl)lysine. Propanoyl-CoA + Enzyme N6-(dihydrolipoyl)lysine <=> CoA + Enzyme N6-(S-propyldihydrolipoyl)lysine (R10998, EC 2.3.1.168). Catalysed by 2-oxoisovalerate dehydrogenase E2 component (dihydrolipoyl transacylase): A361_12130, A361_20095.
  Fumarate <=> L-Aspartate. L-Aspartate <=> Fumarate + Ammonia (R00490, EC 4.3.1.1). Catalysed by aspartate ammonia-lyase: aspA (A361_26645).
  L-Glutamate <=> L-Glutamine. L-Glutamine + H2O <=> L-Glutamate + Ammonia (R00256, EC 3.5.1.2, 6.3.5.5). Catalysed by glutaminase: A361_08925; carbamoyl-phosphate synthase large subunit: A361_07420, A361_09350; carbamoyl-phosphate synthase small subunit: A361_07415, A361_09345; phosphoribosylformylglycinamidine synthase subunit PurQ / glutaminase: A361_01875.
  2-Oxoglutaramate <=> 2-Oxoglutarate. 2-Oxoglutaramate + H2O <=> 2-Oxoglutarate + Ammonia (R00269, EC 3.5.1.3). Catalysed by omega-amidase: A361_08435.
  L-Glutamate <=> D-Glutamate (R00260, EC 5.1.1.3). Catalysed by glutamate racemase: A361_21915.
  2-Oxoglutarate <=> L-Glutamate. 2 L-Glutamate + NADP+ <=> L-Glutamine + 2-Oxoglutarate + NADPH + H+ (R00114, EC 1.4.1.13). Catalysed by glutamate synthase (NADPH) large chain: A361_06160.
  L-Glutamate <=> (S)-1-Pyrroline-5-carboxylate. (S)-1-Pyrroline-5-carboxylate + NAD+ + 2 H2O <=> L-Glutamate + NADH + H+ (R00707, EC 1.2.1.88). Catalysed by 1-pyrroline-5-carboxylate dehydrogenase: A361_01950, A361_15940, A361_23435.
  2-Oxoglutarate <=> L-Glutamate. L-Glutamate + NAD+ + H2O <=> 2-Oxoglutarate + Ammonia + NADH + H+ (R00243, EC 1.4.1.2). Catalysed by glutamate dehydrogenase: A361_19600, A361_23425.
  (4R)-4-Hydroxy-2-oxoglutarate <=> L-erythro-4-Hydroxyglutamate. L-erythro-4-Hydroxyglutamate + 2-Oxoglutarate <=> (4R)-4-Hydroxy-2-oxoglutarate + L-Glutamate (R05052, EC 2.6.1.1). Catalysed by aspartate aminotransferase: A361_19285.

The pathway described above: Metabolic pathways - Cytobacillus oceanisediminis
KEGG pathway bon01100
